One subsystem of AGORA2 Bacillus atrophaeus Detrick 1, a genome-scale metabolic model of Bacillus atrophaeus Detrick 1, version 2.01: 6 reactions and 6 genes.

1. Oxaloacetate Decarboxylase, EC 1.1.1.38, 1.1.1.40, 4.1.1.-, 4.1.1.3
   H+ + Oxaloacetate => CO2 + Pyruvate  (cytosol)
   Genes: BATRDET1_RS11295
   KEGG R00219; MetaNetX MNXR102097

2. Propanoate:CoA ligase (AMP-forming) irreversible
   ATP + H+ + Propionate => Propinol adenylate + Diphosphate  (cytosol)
   Genes: BATRDET1_RS09665

3. Propinol Adenylate:Coa Ligase (AMP-Forming) Ec:6.2.1.17 Ec:6.2.1.1
   Propinol adenylate + CoA <=> AMP + H+ + Propanoyl-CoA  (cytosol)
   Genes: BATRDET1_RS09665
   MetaNetX MNXR5630

4. ATP:(R)-Glycerate 3-Phosphotransferase Ec:2.7.1.31
   ATP + D-glycerate => 3-Phospho-D-glycerate + ADP + H+  (cytosol)
   Genes: BATRDET1_RS18030 or WP_013390707.1 or BATRDET1_RS17190
   MetaNetX MNXR2756

5. Isocitrate:NADP+ Oxidoreductase (Decarboxylating) Ec:1.1.1.42
   Isocitrate + NADP+ <=> oxalatosuccinate(3-) + H+ + NADPH  (cytosol)
   Genes: BATRDET1_RS16045
   KEGG R01899; MetaNetX MNXR105340

6. Oxalosuccinate:NADP+ Oxidoreductase (Decarboxylating) Ec:1.1.1.42
   oxalatosuccinate(3-) + H+ => 2-Oxoglutarate + CO2  (cytosol)
   Genes: BATRDET1_RS16045
   KEGG R00268; MetaNetX MNXR105305

Genes: BATRDET1_RS11295, BATRDET1_RS16045, BATRDET1_RS09665, BATRDET1_RS18030, WP_013390707.1, BATRDET1_RS17190

Subsystem: Unassigned